# Microbial metabolism in diverse environments - Paracoccus tegillarcae (part 2 of 2)
KEGG pathway paro01120
Organism: Paracoccus tegillarcae (Prokaryotes > Bacteria > Alphaproteobacteria > Paracoccus)
The steps and any description are KEGG's general ones. This genome's genes are matched to them by orthology.

Further reactions
* Pyruvate <=> Phosphoenolpyruvate. ATP + Pyruvate <=> ADP + Phosphoenolpyruvate (R00200, EC 2.7.1.40). Catalysed by pyruvate kinase: pyk (CUV01_08540).
* Pyruvate <=> Acetyl-CoA. Pyruvate + CoA + NAD+ <=> Acetyl-CoA + CO2 + NADH + H+ (R00209, EC 1.2.1.104). Catalysed by pyruvate dehydrogenase E1 component subunit alpha: pdhA (CUV01_02985); pyruvate dehydrogenase E1 component subunit beta: CUV01_02990; pyruvate dehydrogenase E1 component: aceE (CUV01_18535); dihydrolipoyl dehydrogenase: lpdA (CUV01_00570), lpdA (CUV01_17790), lpdA (CUV01_18525); pyruvate dehydrogenase E2 component (dihydrolipoyllysine-residue acetyltransferase): CUV01_02995, CUV01_18530.
* Pyruvate + Succinate semialdehyde <=> 2,4-Dihydroxyhept-2-enedioate. Succinate semialdehyde + Pyruvate <=> 2,4-Dihydroxyhept-2-enedioate (R01647, EC 4.1.2.52). Catalysed by 4-hydroxy-2-oxoheptanedioate aldolase: CUV01_10985, CUV01_13280.
* Succinate semialdehyde <=> Succinate. Succinate semialdehyde + NAD+ + H2O <=> Succinate + NADH + H+ (R00713, EC 1.2.1.16). Catalysed by succinate-semialdehyde dehydrogenase / glutarate-semialdehyde dehydrogenase: CUV01_02410, gabD.
* Succinate semialdehyde <=> Succinate. Succinate semialdehyde + NADP+ + H2O <=> Succinate + NADPH + H+ (R00714, EC 1.2.1.16, 1.2.1.79). Catalysed by succinate-semialdehyde dehydrogenase / glutarate-semialdehyde dehydrogenase: CUV01_02410, gabD.
* (S)-3-Hydroxybutanoyl-CoA <=> Acetoacetyl-CoA. (S)-3-Hydroxybutanoyl-CoA + NADP+ <=> Acetoacetyl-CoA + NADPH + H+ (R01976, EC 1.1.1.157). Catalysed by 3-hydroxybutyryl-CoA dehydrogenase: CUV01_02815, CUV01_13010.
* Oxaloacetate + Glycine <=> Glyoxylate + L-Aspartate. Glycine + Oxaloacetate <=> Glyoxylate + L-Aspartate (R00373, EC 2.6.1.35). Catalysed by glycine---oxaloacetate transaminase: CUV01_11715.
* L-Glutamate <=> L-Glutamine. 2 L-Glutamate + NADP+ <=> L-Glutamine + 2-Oxoglutarate + NADPH + H+ (R00114, EC 1.4.1.13). Catalysed by glutamate synthase (NADPH) large chain: CUV01_04685; glutamate synthase (NADPH) small chain: CUV01_04700.
* L-Glutamate <=> 2-Oxoglutarate. L-Glutamate + NAD+ + H2O <=> 2-Oxoglutarate + Ammonia + NADH + H+ (R00243, EC 1.4.1.3). Catalysed by glutamate dehydrogenase (NAD(P)+): CUV01_10550.
* 2-Oxoglutarate <=> Succinyl-CoA. 2-Oxoglutarate + CoA + NAD+ <=> Succinyl-CoA + CO2 + NADH + H+ (R08549, EC 1.2.1.105). Catalysed by 2-oxoglutarate dehydrogenase E1 component: sucA (CUV01_17765); dihydrolipoyl dehydrogenase: lpdA; 2-oxoglutarate dehydrogenase E2 component (dihydrolipoamide succinyltransferase): CUV01_17770.
* 4-Aminobutanoate <=> Succinate semialdehyde. 4-Aminobutanoate + 2-Oxoglutarate <=> Succinate semialdehyde + L-Glutamate (R01648, EC 2.6.1.19). Catalysed by 4-aminobutyrate aminotransferase: gabT (CUV01_10750), gabT (CUV01_13020).
* 4-Aminobutanoate <=> Succinate semialdehyde. 4-Aminobutanoate + Pyruvate <=> Succinate semialdehyde + L-Alanine (R10178, EC 2.6.1.96). Catalysed by 4-aminobutyrate---pyruvate transaminase: CUV01_11655.
* L-Glutamate <=> L-Glutamyl-tRNA(Glu). tRNA(Glu) + L-Glutamate + ATP <=> L-Glutamyl-tRNA(Glu) + Diphosphate + AMP (R05578, EC 6.1.1.17). Catalysed by glutamyl-tRNA synthetase: CUV01_05515, CUV01_11675.
* 5-Aminolevulinate <=> Porphobilinogen. 2 5-Aminolevulinate <=> Porphobilinogen + 2 H2O (R00036, EC 4.2.1.24). Catalysed by porphobilinogen synthase: CUV01_00345.
* Porphobilinogen <=> Hydroxymethylbilane. 4 Porphobilinogen + H2O <=> Hydroxymethylbilane + 4 Ammonia (R00084, EC 2.5.1.61). Catalysed by hydroxymethylbilane synthase: CUV01_13545.
* Hydroxymethylbilane <=> Uroporphyrinogen III. Hydroxymethylbilane <=> Uroporphyrinogen III + H2O (R03165, EC 4.2.1.75). Catalysed by uroporphyrinogen-III synthase: CUV01_10010.
* Uroporphyrinogen III <=> Precorrin 2. 2 S-Adenosyl-L-methionine + Uroporphyrinogen III <=> 2 S-Adenosyl-L-homocysteine + Precorrin 2 (R03194, EC 2.1.1.107). Catalysed by uroporphyrin-III C-methyltransferase: cobA (CUV01_04840).
* 3-Phospho-D-glycerate <=> 3-Phosphonooxypyruvate. 3-Phospho-D-glycerate + NAD+ <=> 3-Phosphonooxypyruvate + NADH + H+ (R01513, EC 1.1.1.95). Catalysed by D-3-phosphoglycerate dehydrogenase / 2-oxoglutarate reductase: CUV01_06980.
* D-Ribose 5-phosphate <=> 5-Phospho-alpha-D-ribose 1-diphosphate. ATP + D-Ribose 5-phosphate <=> AMP + 5-Phospho-alpha-D-ribose 1-diphosphate (R01049, EC 2.7.6.1). Catalysed by ribose-phosphate pyrophosphokinase: CUV01_17260.
* D-Lysine <=> 6-Amino-2-oxohexanoate. D-Lysine + 2-Oxo acid <=> 6-Amino-2-oxohexanoate + D-Amino acid (R02851, EC 2.6.1.21). Catalysed by D-alanine transaminase: CUV01_10880.
* L-Serine <=> O-Acetyl-L-serine. L-Serine + Acetyl-CoA <=> O-Acetyl-L-serine + CoA (R00586, EC 2.3.1.30). Catalysed by serine O-acetyltransferase: cysE (CUV01_12885), CUV01_17190.
* Hydrogen sulfide + O-Acetyl-L-serine <=> Acetate + L-Cysteine. O-Acetyl-L-serine + Hydrogen sulfide <=> L-Cysteine + Acetate (R00897, EC 2.5.1.47). Catalysed by cysteine synthase: CUV01_17930.
* L-Serine <=> 5,10-Methylenetetrahydromethanopterin. L-Serine + 5,6,7,8-Tetrahydromethanopterin <=> 5,10-Methylenetetrahydromethanopterin + Glycine + H2O (R09099, EC 2.1.2.1). Catalysed by glycine hydroxymethyltransferase: glyA.
* 2-Phospho-D-glycerate <=> 3-Phospho-D-glycerate (R01518, EC 5.4.2.12). Catalysed by 2,3-bisphosphoglycerate-independent phosphoglycerate mutase: CUV01_08665.
* alpha-D-Glucose 6-phosphate <=> beta-D-Fructose 6-phosphate (R02740, EC 5.3.1.9). Catalysed by glucose-6-phosphate isomerase: CUV01_12205.
* Homogentisate <=> 4-Maleylacetoacetate. Homogentisate + Oxygen <=> 4-Maleylacetoacetate (R02519, EC 1.13.11.5). Catalysed by homogentisate 1,2-dioxygenase: CUV01_15390.
* 4-Maleylacetoacetate <=> 4-Fumarylacetoacetate (R03181, EC 5.2.1.2). Catalysed by maleylacetoacetate isomerase: maiA (CUV01_15380).
* 3-Fumarylpyruvate <=> Fumarate + Pyruvate. 3-Fumarylpyruvate + H2O <=> Fumarate + Pyruvate (R01085, EC 3.7.1.20). Catalysed by fumarylpyruvate hydrolase: CUV01_08900.
* 3,4-Dihydroxybenzoate <=> 3-Carboxy-cis,cis-muconate. 3,4-Dihydroxybenzoate + Oxygen <=> 3-Carboxy-cis,cis-muconate (R01631, EC 1.13.11.3). Catalysed by protocatechuate 3,4-dioxygenase, alpha subunit: pcaG (CUV01_11525); protocatechuate 3,4-dioxygenase, beta subunit: pcaH (CUV01_11530).
* 3,4-Dihydroxybenzoate <=> 4-Carboxy-2-hydroxymuconate semialdehyde. 3,4-Dihydroxybenzoate + Oxygen <=> 4-Carboxy-2-hydroxymuconate semialdehyde (R01632, EC 1.13.11.8). Catalysed by protocatechuate 4,5-dioxygenase, alpha chain: CUV01_03895; protocatechuate 4,5-dioxygenase, beta chain: CUV01_03890.
* Formate <=> CO2. Formate + NAD+ <=> H+ + CO2 + NADH (R00519, EC 1.17.1.9). Catalysed by formate dehydrogenase major subunit: CUV01_02610, CUV01_08605; formate dehydrogenase subunit gamma: CUV01_08615; formate dehydrogenase beta subunit: CUV01_02605.
* 4-Hydroxybenzoate <=> 3,4-Dihydroxybenzoate. 4-Hydroxybenzoate + Oxygen + NADPH + H+ <=> 3,4-Dihydroxybenzoate + NADP+ + H2O (R01298, EC 1.14.13.2). Catalysed by p-hydroxybenzoate 3-monooxygenase: pobA (CUV01_04085), pobA (CUV01_09785).
* 4-Hydroxybenzoate <=> 4-Hydroxybenzoyl-CoA. 4-Hydroxybenzoyl-CoA + H2O <=> 4-Hydroxybenzoate + CoA (R01301, EC 3.1.2.23). Catalysed by 4-hydroxybenzoyl-CoA thioesterase: CUV01_10710.
* 2,3-Dihydroxytoluene <=> 2-Hydroxy-6-keto-2,4-heptadienoate. 2,3-Dihydroxytoluene + Oxygen <=> 2-Hydroxy-6-keto-2,4-heptadienoate (R04089, EC 1.13.11.2). Catalysed by catechol 2,3-dioxygenase: CUV01_15085.
* Methylamine <=> Formaldehyde. Methylamine + H2O + 2 Amicyanin <=> Formaldehyde + Ammonia + 2 Reduced amicyanin + 2 H+ (R00606, EC 1.4.9.1). Catalysed by quinohemoprotein amine dehydrogenase: peaA (CUV01_13130).
* Formaldehyde <=> S-(Hydroxymethyl)glutathione. Glutathione + Formaldehyde <=> S-(Hydroxymethyl)glutathione (R06982, EC 4.4.1.22). Catalysed by S-(hydroxymethyl)glutathione synthase: gfa (CUV01_07510).
* S-(Hydroxymethyl)glutathione <=> S-Formylglutathione. S-(Hydroxymethyl)glutathione + NAD+ <=> S-Formylglutathione + NADH + H+ (R06983, EC 1.1.1.284). Catalysed by S-(hydroxymethyl)glutathione dehydrogenase / alcohol dehydrogenase: CUV01_07515.
* S-Formylglutathione <=> Formate. S-Formylglutathione + H2O <=> Formate + Glutathione (R00527, EC 3.1.2.12). Catalysed by S-formylglutathione hydrolase: fghA (CUV01_07530).
* 2-Dehydro-3-deoxy-D-gluconate <=> (4S)-4,6-Dihydroxy-2,5-dioxohexanoate. 2-Dehydro-3-deoxy-D-gluconate + NAD+ <=> (4S)-4,6-Dihydroxy-2,5-dioxohexanoate + NADH + H+ (R01542, EC 1.1.1.127). Catalysed by 2-dehydro-3-deoxy-D-gluconate 5-dehydrogenase: kduD (CUV01_13970).
* L-Aspartate 4-semialdehyde <=> (2S,4S)-4-Hydroxy-2,3,4,5-tetrahydrodipicolinate. L-Aspartate 4-semialdehyde + Pyruvate <=> (2S,4S)-4-Hydroxy-2,3,4,5-tetrahydrodipicolinate + H2O (R10147, EC 4.3.3.7). Catalysed by 4-hydroxy-tetrahydrodipicolinate synthase: CUV01_00645, CUV01_02425, CUV01_02715, CUV01_07920.
* 5-Hydroxyectoine <=> (2S,3S)-2-Acetamido-3-hydroxy-4-aminobutyrate. 5-Hydroxyectoine + H2O <=> (2S,3S)-2-Acetamido-3-hydroxy-4-aminobutyrate (R13638, EC 3.5.4.44). Catalysed by ectoine hydrolase: doeA.
* (2S,3S)-2-Acetamido-3-hydroxy-4-aminobutyrate <=> 4-Amino-L-allothreonine. (2S,3S)-2-Acetamido-3-hydroxy-4-aminobutyrate + H2O <=> 4-Amino-L-allothreonine + Acetate (R13639, EC 3.5.1.125). Catalysed by N2-acetyl-L-2,4-diaminobutanoate deacetylase: doeB.
* 2-Oxohept-3-enedioate <=> 2,4-Dihydroxyhept-2-enedioate. 2-Oxohept-3-enedioate + H2O <=> 2,4-Dihydroxyhept-2-enedioate (R04132, EC 4.2.1.-). Catalysed by 2-oxo-hept-3-ene-1,7-dioate hydratase: hpaH (CUV01_13285).
* 3-Hydroxypimeloyl-CoA <=> 3-Oxopimeloyl-CoA. 3-Hydroxypimeloyl-CoA + NAD+ <=> 3-Oxopimeloyl-CoA + NADH + H+ (R05305, EC 1.1.1.35). Catalysed by 3-hydroxyacyl-CoA dehydrogenase / enoyl-CoA hydratase / 3-hydroxybutyryl-CoA epimerase: CUV01_12270; 3-hydroxyacyl-CoA dehydrogenase: CUV01_00640.
* Xanthine <=> Urate. Xanthine + NAD+ + H2O <=> Urate + NADH + H+ (R02103, EC 1.17.1.4). Catalysed by xanthine dehydrogenase YagR molybdenum-binding subunit: CUV01_11030; xanthine dehydrogenase YagS FAD-binding subunit: CUV01_11035; xanthine dehydrogenase small subunit: xdhA (CUV01_17525); xanthine dehydrogenase large subunit: xdhB (CUV01_17520); xanthine dehydrogenase YagT iron-sulfur-binding subunit: CUV01_11040.
* 5-Hydroxyisourate <=> 5-Hydroxy-2-oxo-4-ureido-2,5-dihydro-1H-imidazole-5-carboxylate. 5-Hydroxyisourate + H2O <=> 5-Hydroxy-2-oxo-4-ureido-2,5-dihydro-1H-imidazole-5-carboxylate (R06601, EC 3.5.2.17). Catalysed by 5-hydroxyisourate hydrolase: uraH (CUV01_17545).
* (S)-Allantoin <=> Allantoate. (S)-Allantoin + H2O <=> Allantoate (R02425, EC 3.5.2.5). Catalysed by allantoinase: CUV01_00775.
* Urea <=> HCO3- + Ammonia. Urea + 2 H2O <=> HCO3- + 2 Ammonia (R13420, EC 3.5.1.5). Catalysed by urease subunit alpha: ureC (CUV01_14760); urease subunit beta: CUV01_14765; urease subunit gamma: CUV01_14775.
* Ammonia <=> L-Glutamine. ATP + L-Glutamate + Ammonia <=> ADP + Orthophosphate + L-Glutamine (R00253, EC 6.3.1.2). Catalysed by glutamine synthetase: CUV01_11600, glnA (CUV01_11915), CUV01_12355, CUV01_12540.
* (S)-Ureidoglycine <=> (S)-Ureidoglycolate. (S)-Ureidoglycine + H2O <=> (S)-Ureidoglycolate + Ammonia (R05554, EC 3.5.3.26). Catalysed by (S)-ureidoglycine aminohydrolase: CUV01_00780.
* (S)-Allantoin <=> (R)(-)-Allantoin (R03925, EC 5.1.99.3). Catalysed by allantoin racemase: CUV01_00445.
* Acrylamide <=> Acrylonitrile. Acrylamide <=> Acrylonitrile + H2O (R05379, EC 4.2.1.84). Catalysed by nitrile hydratase subunit alpha: nthA (CUV01_02885); nitrile hydratase subunit beta: nthB (CUV01_02880).
* 3'-Phosphoadenylyl sulfate <=> Adenylyl sulfate. 3'-Phosphoadenylyl sulfate + H2O <=> Adenylyl sulfate + Orthophosphate (R00508, EC 3.1.3.7). Catalysed by 3'(2'), 5'-bisphosphate nucleotidase: cysQ (CUV01_04330).
* O-Succinyl-L-homoserine + Hydrogen sulfide <=> L-Homocysteine + Succinate (R01288, EC 2.5.1.-). Catalysed by O-succinylhomoserine sulfhydrylase: metZ (CUV01_11305).
* Hydrogen sulfide <=> Polysulfide. n Hydrogen sulfide + n Quinone <=> Polysulfide + n Hydroquinone (R10152, EC 1.8.5.4). Catalysed by sulfide:quinone oxidoreductase: CUV01_16175.
* 3-Oxoadipate <=> 3-Oxoadipyl-CoA. Succinyl-CoA + 3-Oxoadipate <=> Succinate + 3-Oxoadipyl-CoA (R02990, EC 2.8.3.6). Catalysed by 3-oxoadipate CoA-transferase, alpha subunit: CUV01_11650; 3-oxoadipate CoA-transferase, beta subunit: CUV01_11645.
* Anthranilate <=> Anthraniloyl-CoA. ATP + Anthranilate + CoA <=> AMP + Diphosphate + Anthraniloyl-CoA (R00982, EC 6.2.1.32). Catalysed by 2-aminobenzoate-CoA ligase: CUV01_10705.
* Anthraniloyl-CoA <=> 2-Amino-5-oxocyclohex-1-enecarbonyl-CoA. Anthraniloyl-CoA + Oxygen + 2 NADH + 2 H+ <=> 2-Amino-5-oxocyclohex-1-enecarbonyl-CoA + H2O + 2 NAD+ (R03998, EC 1.14.13.40). Catalysed by anthraniloyl-CoA monooxygenase: CUV01_00630.
* Anthraniloyl-CoA <=> 2-Amino-5-oxocyclohex-1-enecarbonyl-CoA. Anthraniloyl-CoA + Oxygen + 2 NADPH + 2 H+ <=> 2-Amino-5-oxocyclohex-1-enecarbonyl-CoA + H2O + 2 NADP+ (R03999, EC 1.14.13.40). Catalysed by anthraniloyl-CoA monooxygenase: CUV01_00630.
* Thiosulfate <=> Sulfite. Thiosulfate + Cyanide ion <=> Sulfite + Thiocyanate (R01931, EC 2.8.1.1). Catalysed by thiosulfate/3-mercaptopyruvate sulfurtransferase: CUV01_08485.
* Parapyruvate <=> Pyruvate. Parapyruvate <=> 2 Pyruvate (R00008, EC 4.1.3.17). Catalysed by 4-hydroxy-4-methyl-2-oxoglutarate aldolase: ligK (CUV01_03960).
* D-Glucose 1-phosphate <=> UDP-glucose. UTP + D-Glucose 1-phosphate <=> Diphosphate + UDP-glucose (R00289, EC 2.7.7.9). Catalysed by UTP--glucose-1-phosphate uridylyltransferase: CUV01_04320, CUV01_06355.
* 4-Carboxy-4-hydroxy-2-oxoadipate <=> Pyruvate + Oxaloacetate. 4-Carboxy-4-hydroxy-2-oxoadipate <=> Oxaloacetate + Pyruvate (R00350, EC 4.1.3.17). Catalysed by 4-hydroxy-4-methyl-2-oxoglutarate aldolase: ligK.
* O-Phospho-L-serine <=> L-Serine. O-Phospho-L-serine + H2O <=> L-Serine + Orthophosphate (R00582, EC 3.1.3.3). Catalysed by phosphoserine phosphatase: serB (CUV01_06995).
* (R)-Lactate <=> Pyruvate. (R)-Lactate + NAD+ <=> Pyruvate + NADH + H+ (R00704, EC 1.1.1.28). Catalysed by D-lactate dehydrogenase (quinone): CUV01_18940.
* Ethanol <=> Acetaldehyde. Ethanol + NAD+ <=> Acetaldehyde + NADH + H+ (R00754, EC 1.1.1.1). Catalysed by S-(hydroxymethyl)glutathione dehydrogenase / alcohol dehydrogenase: CUV01_07515.
* D-Fructose 1-phosphate <=> Glycerone phosphate. D-Fructose 1-phosphate <=> Glycerone phosphate + D-Glyceraldehyde (R02568, EC 4.1.2.13). Catalysed by fructose-bisphosphate aldolase, class I: CUV01_17810.
* D-Glucono-1,5-lactone <=> D-Gluconic acid. D-Glucono-1,5-lactone + H2O <=> D-Gluconic acid (R01519, EC 3.1.1.17). Catalysed by gluconolactonase: CUV01_09025.
* beta-D-Glucose <=> beta-D-Glucose 6-phosphate. ATP + beta-D-Glucose <=> ADP + beta-D-Glucose 6-phosphate (R01600, EC 2.7.1.2). Catalysed by glucokinase: CUV01_06470, CUV01_07170.
* alpha-D-Glucose <=> alpha-D-Glucose 6-phosphate. ATP + alpha-D-Glucose <=> ADP + alpha-D-Glucose 6-phosphate (R01786, EC 2.7.1.2). Catalysed by glucokinase: CUV01_06470, CUV01_07170.
* D-Glucose 1-phosphate <=> alpha-D-Glucose 6-phosphate (R00959, EC 5.4.2.2). Catalysed by phosphoglucomutase: CUV01_08745.
* myo-Inositol <=> 2,4,6/3,5-Pentahydroxycyclohexanone. myo-Inositol + NAD+ <=> 2,4,6/3,5-Pentahydroxycyclohexanone + NADH + H+ (R01183, EC 1.1.1.18). Catalysed by myo-inositol 2-dehydrogenase / D-chiro-inositol 1-dehydrogenase: CUV01_06180, CUV01_12975.
* 2,4,6/3,5-Pentahydroxycyclohexanone <=> 3D-3,5/4-Trihydroxycyclohexane-1,2-dione. 2,4,6/3,5-Pentahydroxycyclohexanone <=> 3D-3,5/4-Trihydroxycyclohexane-1,2-dione + H2O (R02782, EC 4.2.1.44). Catalysed by inosose dehydratase: iolE (CUV01_06160), iolE (CUV01_06220).
* 3D-3,5/4-Trihydroxycyclohexane-1,2-dione <=> 5-Deoxy-D-glucuronate. 3D-3,5/4-Trihydroxycyclohexane-1,2-dione + H2O <=> 5-Deoxy-D-glucuronate (R08603, EC 3.7.1.22). Catalysed by 3D-(3,5/4)-trihydroxycyclohexane-1,2-dione acylhydrolase (decyclizing): iolD (CUV01_06165).
* 5-Deoxy-D-glucuronate <=> 2-Deoxy-5-keto-D-gluconic acid (R08503, EC 5.3.1.30). Catalysed by 5-deoxy-glucuronate isomerase: iolB (CUV01_06150).
* 2-Deoxy-5-keto-D-gluconic acid <=> 2-Deoxy-5-keto-D-gluconic acid 6-phosphate. 2-Deoxy-5-keto-D-gluconic acid + ATP <=> 2-Deoxy-5-keto-D-gluconic acid 6-phosphate + ADP (R05661, EC 2.7.1.92). Catalysed by 5-dehydro-2-deoxygluconokinase: iolC (CUV01_06170).
* D-Glucuronate <=> D-Fructuronate (R01482, EC 5.3.1.12). Catalysed by glucuronate isomerase: CUV01_13935.
* Pyridoxamine <=> Pyridoxal. Pyridoxamine + H2O + Oxygen <=> Pyridoxal + Ammonia + Hydrogen peroxide (R01710, EC 1.4.3.5). Catalysed by pyridoxamine 5'-phosphate oxidase: pdxH (CUV01_13620).
* Pyridoxine <=> Pyridoxal. Pyridoxine + Oxygen <=> Pyridoxal + Hydrogen peroxide (R01711, EC 1.4.3.5). Catalysed by pyridoxamine 5'-phosphate oxidase: pdxH.
* O-Phospho-L-homoserine <=> L-Threonine. O-Phospho-L-homoserine + H2O <=> L-Threonine + Orthophosphate (R01466, EC 4.2.3.1). Catalysed by threonine synthase: CUV01_03155.
* L-Threonine <=> Glycine. L-Threonine <=> Glycine + Acetaldehyde (R00751, EC 4.1.2.48). Catalysed by threonine aldolase: CUV01_15105.
* L-Homoserine <=> L-Aspartate 4-semialdehyde. L-Homoserine + NAD+ <=> L-Aspartate 4-semialdehyde + NADH + H+ (R01773, EC 1.1.1.3). Catalysed by homoserine dehydrogenase: CUV01_01365.
* L-Homoserine <=> L-Aspartate 4-semialdehyde. L-Homoserine + NADP+ <=> L-Aspartate 4-semialdehyde + NADPH + H+ (R01775, EC 1.1.1.3). Catalysed by homoserine dehydrogenase: CUV01_01365.
* L-Homoserine <=> O-Succinyl-L-homoserine. Succinyl-CoA + L-Homoserine <=> CoA + O-Succinyl-L-homoserine (R01777, EC 2.3.1.46). Catalysed by homoserine O-acetyltransferase/O-succinyltransferase: CUV01_18390; homoserine O-succinyltransferase/O-acetyltransferase: CUV01_17420.
* Pectin <=> Pectate. Pectin + n H2O <=> n Methanol + Pectate (R02362, EC 3.1.1.11). Catalysed by pectinesterase: CUV01_14015.
* Digalacturonate <=> D-Galacturonate. Digalacturonate + H2O <=> 2 D-Galacturonate (R07413, EC 3.2.1.67). Catalysed by galacturan 1,4-alpha-galacturonidase: CUV01_13980.
* Pectate <=> 4-(4-Deoxy-alpha-D-gluc-4-enuronosyl)-D-galacturonate. Pectate <=> 4-(4-Deoxy-alpha-D-gluc-4-enuronosyl)-D-galacturonate + Pectate (R02361, EC 4.2.2.2). Catalysed by pectate lyase: CUV01_13955.
* 2,4-Diketo-3-deoxy-L-fuconate <=> (S)-Lactate. 2,4-Diketo-3-deoxy-L-fuconate + H2O <=> (S)-Lactate + Pyruvate (R10691, EC 3.7.1.26). Catalysed by 2,4-didehydro-3-deoxy-L-rhamnonate hydrolase: CUV01_05850.
* D-Mannonate <=> D-Fructuronate. D-Mannonate + NAD+ <=> D-Fructuronate + NADH + H+ (R02454, EC 1.1.1.57). Catalysed by fructuronate reductase: CUV01_13975.
* epsilon-Caprolactone <=> 6-Hydroxyhexanoic acid. epsilon-Caprolactone + H2O <=> 6-Hydroxyhexanoic acid (R03751, EC 3.1.1.17). Catalysed by gluconolactonase: CUV01_09025.
* N-Succinyl-LL-2,6-diaminoheptanedioate <=> LL-2,6-Diaminoheptanedioate. N-Succinyl-LL-2,6-diaminoheptanedioate + H2O <=> Succinate + LL-2,6-Diaminoheptanedioate (R02734, EC 3.5.1.18). Catalysed by succinyl-diaminopimelate desuccinylase: CUV01_02970, CUV01_04630.
* LL-2,6-Diaminoheptanedioate <=> meso-2,6-Diaminoheptanedioate (R02735, EC 5.1.1.7). Catalysed by diaminopimelate epimerase: CUV01_10425.
* meso-2,6-Diaminoheptanedioate <=> L-Lysine. meso-2,6-Diaminoheptanedioate <=> L-Lysine + CO2 (R00451, EC 4.1.1.20). Catalysed by diaminopimelate decarboxylase: CUV01_01690, CUV01_01695, lysA (CUV01_09425).
* L-Fuculose 1-phosphate <=> (S)-Lactaldehyde + Glycerone phosphate. L-Fuculose 1-phosphate <=> Glycerone phosphate + (S)-Lactaldehyde (R02262, EC 4.1.2.17). Catalysed by L-fuculose-phosphate aldolase: CUV01_14060.
* 2-Carboxy-2,5-dihydro-5-oxofuran-2-acetate <=> 3-Carboxy-cis,cis-muconate (R03307, EC 5.5.1.2). Catalysed by 3-carboxy-cis,cis-muconate cycloisomerase: CUV01_09780.
* 2-Carboxy-2,5-dihydro-5-oxofuran-2-acetate <=> 2-Oxo-2,3-dihydrofuran-5-acetate. 2-Carboxy-2,5-dihydro-5-oxofuran-2-acetate <=> 2-Oxo-2,3-dihydrofuran-5-acetate + CO2 (R03470, EC 4.1.1.44). Catalysed by 4-carboxymuconolactone decarboxylase: pcaC (CUV01_11535), CUV01_14890, CUV01_18025.
* 3-Hydroxy-3-(4-methylpent-3-en-1-yl)glutaryl-CoA <=> 7-Methyl-3-oxo-6-octenoyl-CoA. 3-Hydroxy-3-(4-methylpent-3-en-1-yl)glutaryl-CoA <=> 7-Methyl-3-oxo-6-octenoyl-CoA + Acetate (R08090, EC 4.1.3.4). Catalysed by hydroxymethylglutaryl-CoA lyase: CUV01_01615, CUV01_02030.
* (2E)-5-Methylhexa-2,4-dienoyl-CoA <=> 3-Hydroxy-5-methylhex-4-enoyl-CoA. (2E)-5-Methylhexa-2,4-dienoyl-CoA + H2O <=> 3-Hydroxy-5-methylhex-4-enoyl-CoA (R08093, EC 4.2.1.17). Catalysed by 3-hydroxyacyl-CoA dehydrogenase / enoyl-CoA hydratase / 3-hydroxybutyryl-CoA epimerase: CUV01_12270.
* 3-Hydroxy-5-methylhex-4-enoyl-CoA <=> 5-Methyl-3-oxo-4-hexenoyl-CoA. 3-Hydroxy-5-methylhex-4-enoyl-CoA + NAD+ <=> 5-Methyl-3-oxo-4-hexenoyl-CoA + NADH + H+ (R08094, EC 1.1.1.35). Catalysed by 3-hydroxyacyl-CoA dehydrogenase / enoyl-CoA hydratase / 3-hydroxybutyryl-CoA epimerase: CUV01_12270.
* O-Phospho-L-serine <=> 3-Phosphonooxypyruvate. O-Phospho-L-serine + 2-Oxoglutarate <=> 3-Phosphonooxypyruvate + L-Glutamate (R04173, EC 2.6.1.52). Catalysed by phosphoserine aminotransferase: CUV01_06985.
* 2,3,4,5-Tetrahydrodipicolinate <=> (2S,4S)-4-Hydroxy-2,3,4,5-tetrahydrodipicolinate. 2,3,4,5-Tetrahydrodipicolinate + NAD+ + H2O <=> (2S,4S)-4-Hydroxy-2,3,4,5-tetrahydrodipicolinate + NADH + H+ (R04198, EC 1.17.1.8). Catalysed by 4-hydroxy-tetrahydrodipicolinate reductase: CUV01_07335.
* 2,3,4,5-Tetrahydrodipicolinate <=> (2S,4S)-4-Hydroxy-2,3,4,5-tetrahydrodipicolinate. 2,3,4,5-Tetrahydrodipicolinate + NADP+ + H2O <=> (2S,4S)-4-Hydroxy-2,3,4,5-tetrahydrodipicolinate + NADPH + H+ (R04199, EC 1.17.1.8). Catalysed by 4-hydroxy-tetrahydrodipicolinate reductase: CUV01_07335.
* 2,3,4,5-Tetrahydrodipicolinate <=> N-Succinyl-2-L-amino-6-oxoheptanedioate. Succinyl-CoA + 2,3,4,5-Tetrahydrodipicolinate + H2O <=> CoA + N-Succinyl-2-L-amino-6-oxoheptanedioate (R04365, EC 2.3.1.117). Catalysed by 2,3,4,5-tetrahydropyridine-2,6-dicarboxylate N-succinyltransferase: dapD (CUV01_08255).
* N-Succinyl-LL-2,6-diaminoheptanedioate <=> N-Succinyl-2-L-amino-6-oxoheptanedioate. N-Succinyl-LL-2,6-diaminoheptanedioate + 2-Oxoglutarate <=> N-Succinyl-2-L-amino-6-oxoheptanedioate + L-Glutamate (R04475, EC 2.6.1.17). Catalysed by acetylornithine/N-succinyldiaminopimelate aminotransferase: CUV01_02890.
* (1E,3E)-4-Hydroxybuta-1,3-diene-1,2,4-tricarboxylate <=> (1E)-4-Oxobut-1-ene-1,2,4-tricarboxylate. (1E)-4-Oxobut-1-ene-1,2,4-tricarboxylate <=> (1E,3E)-4-Hydroxybuta-1,3-diene-1,2,4-tricarboxylate (R07839, EC 5.3.2.8). Catalysed by 4-oxalomesaconate tautomerase: CUV01_03965.
* 3-Sulfocatechol <=> 2-Hydroxymuconate. 3-Sulfocatechol + Oxygen + H2O <=> 2-Hydroxymuconate + Sulfite (R07795, EC 1.13.11.2). Catalysed by catechol 2,3-dioxygenase: CUV01_15085.
* Ethanol <=> Acetaldehyde. Ethanol + 2 Ferricytochrome c <=> 2 Ferrocytochrome c + Acetaldehyde + 2 H+ (R05198, EC 1.1.2.8). Catalysed by alcohol dehydrogenase (cytochrome c): CUV01_08840.
* 2-Chloroethanol <=> Chloroacetaldehyde. 2-Chloroethanol + 2 Ferricytochrome c <=> Chloroacetaldehyde + 2 Ferrocytochrome c + 2 H+ (R05285, EC 1.1.2.8). Catalysed by alcohol dehydrogenase (cytochrome c): CUV01_08840.
* Chloroacetaldehyde <=> Chloroacetic acid. Chloroacetaldehyde + NAD+ + H2O <=> Chloroacetic acid + NADH + H+ (R05286, EC 1.2.1.3). Catalysed by aldehyde dehydrogenase (NAD+): CUV01_02910, CUV01_04645, CUV01_18220.
* Chloroacetic acid <=> Glycolate. Chloroacetic acid + H2O <=> Glycolate + Hydrochloric acid (R05287, EC 3.8.1.2). Catalysed by 2-haloacid dehalogenase: CUV01_01970.
* trans-3-Chloro-2-propene-1-ol <=> trans-3-Chloroallyl aldehyde. trans-3-Chloro-2-propene-1-ol + NAD+ <=> trans-3-Chloroallyl aldehyde + NADH + H+ (R05233, EC 1.1.1.1). Catalysed by S-(hydroxymethyl)glutathione dehydrogenase / alcohol dehydrogenase: CUV01_07515.
* trans-3-Chloroallyl aldehyde <=> trans-3-Chloroacrylic acid. trans-3-Chloroallyl aldehyde + H2O <=> trans-3-Chloroacrylic acid + 2 H+ (R05237, EC 1.2.1.3). Catalysed by aldehyde dehydrogenase (NAD+): CUV01_02910, CUV01_04645, CUV01_18220.
* cis-3-Chloro-2-propene-1-ol <=> cis-3-Chloroallyl aldehyde. cis-3-Chloro-2-propene-1-ol + NAD+ <=> cis-3-Chloroallyl aldehyde + NADH + H+ (R05234, EC 1.1.1.1). Catalysed by S-(hydroxymethyl)glutathione dehydrogenase / alcohol dehydrogenase: CUV01_07515.
* cis-3-Chloroallyl aldehyde <=> cis-3-Chloroacrylic acid. cis-3-Chloroallyl aldehyde + H2O <=> cis-3-Chloroacrylic acid + 2 H+ (R05238, EC 1.2.1.3). Catalysed by aldehyde dehydrogenase (NAD+): CUV01_02910, CUV01_04645, CUV01_18220.
* 3-Vinylcatechol <=> 2-Hydroxy-6-oxoocta-2,4,7-trienoate. 3-Vinylcatechol + Oxygen <=> 2-Hydroxy-6-oxoocta-2,4,7-trienoate (R05404, EC 1.13.11.2). Catalysed by catechol 2,3-dioxygenase: CUV01_15085.
* 3-(3-Hydroxyphenyl)propanoic acid <=> 3-(2,3-Dihydroxyphenyl)propanoate. 3-(3-Hydroxyphenyl)propanoic acid + Oxygen + NADH + H+ <=> 3-(2,3-Dihydroxyphenyl)propanoate + H2O + NAD+ (R06786, EC 1.14.13.127). Catalysed by 3-(3-hydroxy-phenyl)propionate hydroxylase: CUV01_15405.
* Phenylpropanoate <=> cis-3-(Carboxy-ethyl)-3,5-cyclo-hexadiene-1,2-diol. Phenylpropanoate + Oxygen + NADH + H+ <=> cis-3-(Carboxy-ethyl)-3,5-cyclo-hexadiene-1,2-diol + NAD+ (R06782, EC 1.14.12.19). Catalysed by 3-phenylpropionate/trans-cinnamate dioxygenase ferredoxin reductase component: CUV01_03905.
* 4-Chlorocatechol <=> 5-Chloro-2-hydroxymuconic semialdehyde. 4-Chlorocatechol + Oxygen <=> 5-Chloro-2-hydroxymuconic semialdehyde (R05406, EC 1.13.11.2). Catalysed by catechol 2,3-dioxygenase: CUV01_15085.
* Lactoyl-CoA <=> (S)-Lactate. Lactoyl-CoA + Acetate <=> (S)-Lactate + Acetyl-CoA (R05508, EC 2.8.3.1). Catalysed by propionate CoA-transferase: CUV01_07770.
* D-Mannonate <=> 2-Dehydro-3-deoxy-D-gluconate. D-Mannonate <=> 2-Dehydro-3-deoxy-D-gluconate + H2O (R05606, EC 4.2.1.8). Catalysed by mannonate dehydratase: uxuA (CUV01_12040).
* Ferulate <=> Feruloyl-CoA. Ferulate + CoA + ATP <=> Feruloyl-CoA + Products of ATP breakdown (R05744, EC 6.2.1.34). Catalysed by trans-feruloyl-CoA synthase: CUV01_04000, CUV01_04025.
* 4-Hydroxyphenacyl alcohol <=> 4-Hydroxybenzoate. 4-Hydroxyphenacyl alcohol + Oxygen <=> 4-Hydroxybenzoate + Formate (R01305, EC 1.13.11.41). Catalysed by 2,4'-dihydroxyacetophenone dioxygenase: CUV01_05995.
* 1-Hydroxymethylnaphthalene <=> 1-Naphthaldehyde. 1-Hydroxymethylnaphthalene + NAD+ <=> 1-Naphthaldehyde + NADH + H+ (R06917, EC 1.1.1.1). Catalysed by S-(hydroxymethyl)glutathione dehydrogenase / alcohol dehydrogenase: CUV01_07515.
* (2-Naphthyl)methanol <=> 2-Naphthaldehyde. (2-Naphthyl)methanol + NAD+ <=> 2-Naphthaldehyde + NADH + H+ (R06927, EC 1.1.1.1). Catalysed by S-(hydroxymethyl)glutathione dehydrogenase / alcohol dehydrogenase: CUV01_07515.
* Phenylacetonitrile <=> 2-Phenylacetamide. Phenylacetonitrile + H2O <=> 2-Phenylacetamide (R07854, EC 4.2.1.84). Catalysed by nitrile hydratase subunit alpha: nthA; nitrile hydratase subunit beta: nthB.
* Bromoxynil <=> 3,5-Dibromo-4-hydroxybenzamide. Bromoxynil + H2O <=> 3,5-Dibromo-4-hydroxybenzamide (R07780, EC 4.2.1.84). Catalysed by nitrile hydratase subunit alpha: nthA; nitrile hydratase subunit beta: nthB.
* Benzonitrile <=> Benzamide. Benzonitrile + H2O <=> Benzamide (R05596, EC 4.2.1.84). Catalysed by nitrile hydratase subunit alpha: nthA; nitrile hydratase subunit beta: nthB.
* 2-Dehydro-3-deoxy-L-fuconate <=> 2,4-Diketo-3-deoxy-L-fuconate. 2-Dehydro-3-deoxy-L-fuconate + NAD+ <=> 2,4-Diketo-3-deoxy-L-fuconate + NADH + H+ (R10690, EC 1.1.1.434). Catalysed by 2-dehydro-3-deoxy-L-fuconate 4-dehydrogenase: CUV01_05855.
* 3-O-Methylgallate <=> 2-Pyrone-4,6-dicarboxylate. 3-O-Methylgallate + Oxygen <=> 2-Pyrone-4,6-dicarboxylate + Methanol (R04280, EC 1.13.11.8). Catalysed by protocatechuate 4,5-dioxygenase, alpha chain: CUV01_03895; protocatechuate 4,5-dioxygenase, beta chain: CUV01_03890.
* Gallate <=> (1E)-4-Oxobut-1-ene-1,2,4-tricarboxylate. Gallate + Oxygen <=> (1E)-4-Oxobut-1-ene-1,2,4-tricarboxylate (R09565, EC 1.13.11.8). Catalysed by protocatechuate 4,5-dioxygenase, alpha chain: CUV01_03895; protocatechuate 4,5-dioxygenase, beta chain: CUV01_03890.
* 3-O-Methylgallate <=> 4-Carboxy-2-hydroxy-6-methoxy-6-oxohexa-2,4-dienoate. 3-O-Methylgallate + Oxygen <=> 4-Carboxy-2-hydroxy-6-methoxy-6-oxohexa-2,4-dienoate (R09272, EC 1.13.11.8). Catalysed by protocatechuate 4,5-dioxygenase, alpha chain: CUV01_03895; protocatechuate 4,5-dioxygenase, beta chain: CUV01_03890.
* D-erythro-3-Hydroxyaspartate <=> Glyoxylate + Glycine. D-erythro-3-Hydroxyaspartate <=> Glycine + Glyoxylate (R09718, EC 4.1.3.41). Catalysed by 3-hydroxy-D-aspartate aldolase: CUV01_11725.
* (R)-Lactate <=> Methylglyoxal. (R)-Lactate <=> Methylglyoxal + H2O (R09796, EC 4.2.1.130). Catalysed by D-lactate dehydratase / protein deglycase: CUV01_06400.
* 1D-chiro-Inositol <=> 1-Keto-D-chiro-inositol. 1D-chiro-Inositol + NAD+ <=> 1-Keto-D-chiro-inositol + NADH + H+ (R09951, EC 1.1.1.369). Catalysed by myo-inositol 2-dehydrogenase / D-chiro-inositol 1-dehydrogenase: CUV01_06180, CUV01_12975.
* 1-Keto-D-chiro-inositol <=> 2,4,6/3,5-Pentahydroxycyclohexanone (R09952, EC 5.3.99.11). Catalysed by 2-keto-myo-inositol isomerase: CUV01_06175.
* D-erythro-3-Hydroxyaspartate <=> Iminoaspartate. D-erythro-3-Hydroxyaspartate <=> Iminoaspartate + H2O (R13464, EC 4.2.1.184). Catalysed by (3S)-3-hydroxy-D-aspartate dehydratase: CUV01_11720.

Other genes on the map
* CUV01_09150: 5-dehydro-4-deoxy-D-glucuronate isomerase [K01815; EC 5.3.1.17]
* CUV01_13965: 5-dehydro-4-deoxy-D-glucuronate isomerase [K01815; EC 5.3.1.17]
* CUV01_03910: (2Fe-2S)-binding protein [K04755]
* CUV01_17160: 2Fe-2S ferredoxin [K04755]
* CUV01_03325: cupin [K26933; EC 4.2.99.25]
* CUV01_13960: cupin [K26933; EC 4.2.99.25]
* CUV01_11520: 3-keto-5-aminohexanoate cleavage protein [K27848; EC 2.3.1.318]
* CUV01_11730: ornithine cyclodeaminase [K28178; EC 1.4.1.29]

Modules complete in this genome
* Ectoine biosynthesis, aspartate => ectoine (M00033)
* Pentose phosphate pathway (Pentose phosphate cycle) (M00004)
* Pentose phosphate pathway, oxidative phase, glucose-6P => ribulose-5P (M00006)
* Pentose phosphate pathway, non-oxidative phase, fructose-6P => ribose-5P (M00007)
* Entner-Doudoroff pathway, glucose-6P => glyceraldehyde-3P + pyruvate (M00008)
* Ethylmalonyl pathway (M00373)
* CAM (Crassulacean acid metabolism), light (M00169)
* Ectoine degradation, ectoine => aspartate (M00919)

Related pathways
* Glycolysis / Gluconeogenesis; Citrate cycle (TCA cycle); Pentose phosphate pathway; Fructose and mannose metabolism; Ascorbate and aldarate metabolism; Purine metabolism; Glycine, serine and threonine metabolism; Lysine biosynthesis; Lysine degradation; Tyrosine metabolism; Phenylalanine metabolism; Chlorocyclohexane and chlorobenzene degradation; Benzoate degradation; Fluorobenzoate degradation; Phosphonate and phosphinate metabolism; Inositol phosphate metabolism; Pyruvate metabolism; Xylene degradation; Toluene degradation; Polycyclic aromatic hydrocarbon degradation; Chloroalkane and chloroalkene degradation; Naphthalene degradation; Aminobenzoate degradation; Glyoxylate and dicarboxylate metabolism; Styrene degradation; Methane metabolism; Carbon fixation by Calvin cycle; Other carbon fixation pathways; Vitamin B6 metabolism; Nicotinate and nicotinamide metabolism; Pinene, camphor and geraniol degradation; Nitrogen metabolism; Sulfur metabolism; Caprolactam degradation
